Pentose and glucuronate interconversions in an organism or community that the file does not name
Subsystem of 1352.14893 (emmamglass/ProbioticsAndWomensHealth), a genome-scale metabolic model of an organism or community that the file does not name. It holds 18 reactions and 23 genes.
The model file names no subsystems; reactions are grouped by the subsystem or pathway that their identifiers have in BiGG, VMH, KEGG or MetaCyc, so a group may be only a fragment of its pathway.
Gene identifiers with a prefix, such as efc:EFAU004_02546, appear to be sequence matches in KEGG and can belong to other species.

- D-Altronate + NAD <-> D-Tagaturonate + NADH + H+ in the cytosol. D-Altronate:NAD+ 3-oxidoreductase (EC 1.1.1.58), encoded by efc:EFAU004_02546.
- galacturonate <-> D-Tagaturonate in the cytosol. D-Galacturonate aldose-ketose-isomerase (EC 5.3.1.12), encoded by efc:EFAU004_02548 or efau:EFAU085_01577.
- alpha-L-Arabinose <-> L-Ribulose in the cytosol. L-Arabinose aldose-ketose-isomerase (EC 5.3.1.4), encoded by efc:EFAU004_02339.
- ATP + L-Ribulose <-> L-ribulose-5-phosphate + ADP + H+ in the cytosol. ATP:L-ribulose 5-phosphotransferase (EC 2.7.1.16), encoded by lpl:lp_3556.
- L-ribulose-5-phosphate <-> L-Xylulose 5-phosphate in the cytosol. Ribulose Phosphate 3 Epimerase (EC 5.-.-.-, 5.1.3.1, 5.1.3.22), encoded by efc:EFAU004_02550 or efc:EFAU004_01268.
- L-ribulose-5-phosphate <-> D-Xylulose5-phosphate in the cytosol. L-ribulose-5-phosphate 4-epimerase (EC 5.1.3.4), encoded by efc:EFAU004_02340 or efc:EFAU004_01267.
- D-Altronate -> 2-keto-3-deoxygluconate + H2O in the cytosol. D-Altronate Hydro-Lyase (2-Dehydro-3-Deoxy-D-Gluconate-Forming) (EC 4.2.1.7), encoded by efc:EFAU004_02547.
- NAD + 2-keto-3-deoxygluconate <-> 2,5-Diketo-3-deoxy-D-gluconate + NADH + H+ in the cytosol. 2-Dehydro-3-deoxy-D-gluconate:NAD+ 5-oxidoreductase (EC 1.1.1.125, 1.1.1.127), encoded by gym:GYMC10_1629.
- 5-Dehydro-4-deoxy-D-glucuronate <-> 2,5-Diketo-3-deoxy-D-gluconate in the cytosol. 5-Dehydro-4-deoxy-D-glucuronate ketol-isomerase (EC 5.3.1.17), encoded by efc:EFAU004_00255.
- D-Mannonate -> H2O + 2-keto-3-deoxygluconate in the cytosol. D-mannonate hydro-lyase (EC 4.2.1.8), encoded by efc:EFAU004_01494 or efau:EFAU085_01471 or efau:EFAU085_01578.
- 3-keto-L-gulonate-6-phosphate + H+ -> L-Xylulose 5-phosphate + CO2 in the cytosol. 3-dehydro-L-gulonate-6-phosphate carboxy-lyase (EC 4.1.1.85), encoded by efc:EFAU004_01269.
- UTP + Glucose-1-phosphate <-> PPi + UDP-glucose in the cytosol. GALU (EC 2.7.7.9), encoded by efc:EFAU004_02021 or efc:EFAU004_02252.
- D-Lyxulose <-> alpha-D-Lyxose in the cytosol. D-Lyxose aldose-ketose-isomerase (EC 5.3.1.15), encoded by eth:CK496_02130.
- beta-D-Xylose + NADP <-> D-Xylonolactone + NADPH + H+ in the cytosol. D-xylose:NADP+ 1-oxidoreductase (EC 1.1.1.179), encoded by pkb:B4V02_20495.
- alpha-D-Ribulose + ATP <-> ADP + H+ + D-Ribulose5-phosphate in the cytosol. ATP:D-ribulose 5-phosphotransferase (EC 2.7.1.16), encoded by lpl:lp_3556.
- D-Mannonate + NAD <-> NADH + H+ + D-Fructuronate in the cytosol. D-Mannonate:NAD+ 5-oxidoreductase (EC 1.1.1.57), encoded by efau:EFAU085_01472 or efau:EFAU085_01579.
- beta-D-Glucuronic acid <-> D-Fructuronate in the cytosol. D-glucuronate aldose-ketose-isomerase (EC 5.3.1.12), encoded by efc:EFAU004_02548 or efau:EFAU085_01577.
- Glucuronide + H2O <-> Alcohol + beta-D-Glucuronic acid in the cytosol. beta-D-glucuronoside glucuronosohydrolase (EC 3.2.1.31), encoded by cpe:CPE0147.

Genes: efc:EFAU004_02546, efc:EFAU004_02339, efc:EFAU004_02547, efc:EFAU004_01494, efau:EFAU085_01471, efau:EFAU085_01578, efc:EFAU004_02548, efau:EFAU085_01577, efc:EFAU004_01269, efc:EFAU004_02550, efc:EFAU004_01268, efc:EFAU004_02021, efc:EFAU004_02252, efc:EFAU004_02340, efc:EFAU004_01267, eth:CK496_02130, pkb:B4V02_20495, lpl:lp_3556, gym:GYMC10_1629, efc:EFAU004_00255, efau:EFAU085_01472, efau:EFAU085_01579, cpe:CPE0147